Carboxydothermus_hydrogenoformans_Z-2901_SEED_model (yw595/SEED): Reactions with no subsystem (part 3 of 3)
Organism: Carboxydothermus hydrogenoformans
510 reactions and 220 genes.

328. Hypoxanthine ion-coupled transport (rxn05201)
   H+ [extracellular] + HYXN [extracellular] <=> H+ [cytosol] + HYXN [cytosol]
   Genes: peg.613

329. Xanthine:NAD+ oxidoreductase (rxn01297), EC 1.17.1.4
   H2O + NAD + HYXN <=> NADH + H+ + XAN  (cytosol)
   Genes: peg.550 and peg.551

330. xanthine:NAD+ oxidoreductase (rxn01522), EC 1.17.1.4
   H2O + NAD + XAN <=> NADH + H+ + Urate  (cytosol)
   Genes: peg.550 and peg.551

331. XMP:pyrophosphate phosphoribosyltransferase (rxn01544), EC 2.4.2.8
   PRPP + XAN => PPi + XMP  (cytosol)
   Genes: peg.867

332. ATP:lipoate adenylyltransferase (rxn07584), EC 2.7.7.63
   ATP + H+ + Lipoate <=> PPi + Lipoyl-AMP  (cytosol)
   Genes: peg.1023

333. Dipeptide transport via ABC system (ala-gly) (rxn05542), EC 3.6.3.23, 3.A.1.5.-
   H2O [cytosol] + ATP [cytosol] + L-alanylglycine [extracellular] => ADP [cytosol] + Phosphate [cytosol] + H+ [cytosol] + L-alanylglycine [cytosol]
   Genes: (peg.1173 and peg.1174 and peg.1175 and peg.1176 and peg.1177) or (peg.2518 and peg.2519 and peg.2520 and peg.2521)

334. Biotin synthase (rxn08180), EC 2.8.1.6
   S-Adenosyl-L-methionine + S + Dethiobiotin => L-Methionine + H+ + BIOT + 5'-Deoxyadenosine  (cytosol)
   Genes: peg.211

335. NCAIR synthetase and NCAIR mutase (rxn05229)
   ATP + H2CO3 + AIR => ADP + Phosphate + H+ + 5'-Phosphoribosyl-4-carboxy-5-aminoimidazole  (cytosol)
   Genes: peg.869

336. ATP synthase (four protons for one ATP) (rxn10042), EC 3.6.3.14, 7.1.2.2
   ADP [cytosol] + Phosphate [cytosol] + 4 H+ [extracellular] <=> H2O [cytosol] + ATP [cytosol] + 3 H+ [cytosol]
   Genes: peg.1811 and peg.1812 and peg.1813 and peg.1814 and peg.1815 and peg.1816 and peg.1817 and peg.1818

337. ATP:Sedoheptulose 7-phosphate 1-phosphotransferase (rxn01343), EC 2.7.1.11
   ATP + Sedoheptulose7-phosphate <=> ADP + Sedoheptulose 1,7-bisphosphate  (cytosol)
   Genes: (peg.1189) or (peg.1392)

338. Ribonucleotide reductase: GTP (rxn05234), EC 1.17.4.2
   GTP + trdrd => H2O + dGTP + trdox  (cytosol)
   Genes: peg.1783

339. ATP:nucleoside-diphosphate phosphatransferase (rxn01353), EC 2.7.4.6
   ATP + dGDP <=> ADP + dGTP  (cytosol)
   Genes: peg.1074

340. 8-methyl-nonanoyl-ACP:malonyl-[acyl-carrier-protein] C-acyltransferase (decarboxylating) (rxn05421), EC 2.3.1.0
   H+ + Malonyl-acyl-carrierprotein- + 8-methyl-nonanoyl-ACP => CO2 + ACP + 10-methyl-3-oxo-undecanoyl-ACP  (cytosol)
   Genes: peg.1461 and peg.1475

341. 10-methyl-3-oxo-undecanoyl-ACP:NADP+ oxidoreductase (rxn05422), EC 1.1.1.0
   NADPH + H+ + 10-methyl-3-oxo-undecanoyl-ACP <=> NADP + 10-methyl-3-hydroxy-undecanoyl-ACP  (cytosol)
   Genes: peg.1473

342. 10-methyl-3-hydroxy-undecanoyl-ACP hydro-lyase (rxn05423), EC 4.2.1.0
   10-methyl-3-hydroxy-undecanoyl-ACP <=> H2O + 10-methyl-trans-undec-2-enoyl-ACP  (cytosol)
   Genes: peg.1990

343. Vitamin ABC transport (rxn05187)
   H2O [cytosol] + ATP [cytosol] + Vitamin B12 [extracellular] => ADP [cytosol] + Phosphate [cytosol] + H+ [cytosol] + Vitamin B12 [cytosol]
   Genes: peg.671 and peg.672 and peg.673

344. (S)-Hydroxydecanoyl-CoA hydro-lyase (rxn03245), EC 4.2.1.17
   (S)-Hydroxydecanoyl-CoA <=> H2O + (2E)-Decenoyl-CoA  (cytosol)
   Genes: (peg.2116) or (peg.2119) or (peg.2331)

345. acyl-CoA dehydrogenase (decanoyl-CoA) (rxn10012), EC 1.3.99.3
   NADH + H+ + (2E)-Decenoyl-CoA => NAD + Decanoyl-CoA  (cytosol)
   Genes: (peg.1754) or (peg.2112) or (peg.2117) or (peg.2124)

346. O-Phospho-4-hydroxy-L-threonine phospho-lyase (adding water) (rxn03446), EC 4.2.3.1
   H2O + 4-(Phosphonooxy)-threonine => Phosphate + H+ + 4-Hydroxy-L-threonine  (cytosol)
   Genes: peg.2530

347. Glycolate transport via proton symport (rxn05470)
   H+ [extracellular] + Glycolate [extracellular] <=> H+ [cytosol] + Glycolate [cytosol]
   Genes: peg.825

348. (S)-2-Hydroxy-acid:oxygen 2-oxidoreductase (rxn00333), EC 1.1.3.15
   O2 + Glycolate => H2O2 + Glyoxalate  (cytosol)
   Genes: peg.1340

349. glycolaldehyde:NAD+ oxidoreductase (rxn00979), EC 1.2.1.21
   H2O + NAD + Glycolaldehyde <=> NADH + 2 H+ + Glycolate  (cytosol)
   Genes: GAPFILLING

350. Cob(1)alamin transport via ABC system (rxn10147), EC 3.6.3.33
   H2O [cytosol] + ATP [cytosol] + Cbl [extracellular] => ADP [cytosol] + Phosphate [cytosol] + H+ [cytosol] + Cbl [cytosol]
   Genes: peg.671 and peg.672 and peg.673

351. Thiamine transport in via proton symport (rxn09657)
   H+ [extracellular] + Thiamin [extracellular] => H+ [cytosol] + Thiamin [cytosol]
   Genes: peg.1380

352. cytochrome oxidase bo3 (ubiquinol-8: 2.5 protons) (rxn10113)
   0.5 O2 [cytosol] + 2.5 H+ [cytosol] + Ubiquinol-8 [cytosol] => H2O [cytosol] + 2.5 H+ [extracellular] + Ubiquinone-8 [cytosol]
   Genes: (peg.1509 and peg.1510 and peg.1511 and peg.1512) or (peg.578)

353. Orthophosphate-ABC transport (rxn05145), EC 3.6.3.27, 3.A.1.7.-, 7.3.2.1
   H2O [cytosol] + ATP [cytosol] + Phosphate [extracellular] <=> ADP [cytosol] + 2 Phosphate [cytosol] + H+ [cytosol]
   Genes: peg.1961 and peg.933 and peg.934 and peg.932

354. 3-Oxooctodecanoyl-ACP:malonyl-[acyl-carrier-protein] C-acyltransferase (decarboxylating) (rxn05460), EC 2.3.1.0
   H+ + hexadecanoyl-acp + Malonyl-acyl-carrierprotein- => CO2 + ACP + 3-Oxooctodecanoyl-ACP  (cytosol)
   Genes: peg.1461 and peg.1475

355. 3-Hydroxyoctodecanoyl-ACP:NADP+ oxidoreductase (rxn05461), EC 1.1.1.0
   NADPH + H+ + 3-Oxooctodecanoyl-ACP <=> NADP + 3-Hydroxyoctodecanoyl-ACP  (cytosol)
   Genes: peg.1473

356. trans-Octodec-2-enoyl-ACP hydro-lyase (rxn05462), EC 4.2.1.0
   3-Hydroxyoctodecanoyl-ACP <=> H2O + trans-Octodec-2-enoyl-ACP  (cytosol)
   Genes: peg.1990

357. Octodecanoyl-ACP:NADP+ oxidoreductase (A-specific) (rxn05463), EC 1.3.1.0
   NADPH + H+ + trans-Octodec-2-enoyl-ACP => NADP + Octodecanoyl-ACP  (cytosol)
   Genes: GAPFILLING

358. (S)-3-Hydroxytetradecanoyl-CoA hydro-lyase (rxn03241), EC 4.2.1.17
   (S)-3-Hydroxytetradecanoyl-CoA <=> H2O + (2E)-Tetradecenoyl-CoA  (cytosol)
   Genes: (peg.2116) or (peg.2119) or (peg.2331)

359. acyl-CoA dehydrogenase (tetradecanoyl-CoA) (rxn10014), EC 1.3.99.3
   NADH + H+ + (2E)-Tetradecenoyl-CoA => NAD + Myristoyl-CoA  (cytosol)
   Genes: (peg.1754) or (peg.2112) or (peg.2117) or (peg.2124)

360. Dipeptide transport via ABC system (gly-met) (rxn05535), EC 3.6.3.23, 3.A.1.5.-
   H2O [cytosol] + ATP [cytosol] + Gly-Met [extracellular] => ADP [cytosol] + Phosphate [cytosol] + H+ [cytosol] + Gly-Met [cytosol]
   Genes: (peg.1173 and peg.1174 and peg.1175 and peg.1176 and peg.1177) or (peg.2518 and peg.2519 and peg.2520 and peg.2521)

361. arsenite transporter via uniport (rxn05507)
   Arsenite [cytosol] <=> Arsenite [extracellular]
   Genes: (peg.1363) or (peg.1703 and peg.1704)

362. 4-methyl-pentanoyl-ACP:malonyl-[acyl-carrier-protein] C-acyltransferase (decarboxylating) (rxn05413), EC 2.3.1.0
   H+ + Malonyl-acyl-carrierprotein- + 4-methyl-pentanoyl-ACP => CO2 + ACP + 6-methyl-3-oxo-heptanoyl-ACP  (cytosol)
   Genes: peg.1461 and peg.1475

363. 6-methyl-3-oxo-heptanoyl-ACP:NADP+ oxidoreductase (rxn05414), EC 1.1.1.0
   NADPH + H+ + 6-methyl-3-oxo-heptanoyl-ACP <=> NADP + 6-methyl-3-hydroxy-heptanoyl-ACP  (cytosol)
   Genes: peg.1473

364. 6-methyl-3-hydroxy-heptanoyl-ACP hydro-lyase (rxn05415), EC 4.2.1.0
   6-methyl-3-hydroxy-heptanoyl-ACP <=> H2O + 6-methyl-trans-hept-2-enoyl-ACP  (cytosol)
   Genes: peg.1990

365. Gly-Try ABC transporters (rxn12851), EC 3.A.1.5.-
   H2O [cytosol] + ATP [cytosol] + Gly-Tyr [extracellular] => ADP [cytosol] + Phosphate [cytosol] + Gly-Tyr [cytosol]
   Genes: (peg.1173 and peg.1174 and peg.1175 and peg.1176 and peg.1177) or (peg.2518 and peg.2519 and peg.2520 and peg.2521)

366. UDP-N-acetyl-D-glucosamine 4-epimerase (rxn00295), EC 5.1.3.7
   UDP-N-acetylglucosamine <=> UDP-N-acetyl-D-galactosamine  (cytosol)
   Genes: (peg.78) or (peg.799)

367. (S)-Hydroxyhexanoyl-CoA:NAD+ oxidoreductase (rxn03249), EC 1.1.1.35
   NAD + (S)-Hydroxyhexanoyl-CoA <=> NADH + H+ + 3-Oxohexanoyl-CoA  (cytosol)
   Genes: peg.2120

368. NADH dehydrogenase (ubiquinone-8 & 3.5 protons) (rxn10122), EC 1.6.5.3
   NADH [cytosol] + 4.5 H+ [cytosol] + Ubiquinone-8 [cytosol] <=> NAD [cytosol] + 3.5 H+ [extracellular] + Ubiquinol-8 [cytosol]
   Genes: peg.1123 and peg.1199 and peg.1200 and peg.1202 and peg.1336 and peg.1337 and peg.1338 and peg.1373 and peg.1374 and peg.1375

369. FACOAL140(ISO) (rxn05247), EC 6.2.1.3
   ATP + CoA + H+ + fa1 => PPi + AMP + fa1coa  (cytosol)
   Genes: (peg.1760) or (peg.2111) or (peg.2115) or (peg.2616) or (peg.828)

370. Ribonucleotide reductase: ATP (rxn05232), EC 1.17.4.2
   ATP + trdrd => H2O + dATP + trdox  (cytosol)
   Genes: peg.1783

371. guanylate kinase (GMP:dATP) (rxn09562), EC 2.7.4.8
   dATP + GMP <=> GDP + dADP  (cytosol)
   Genes: peg.41

372. ATP:nucleoside-diphosphate phosphatransferase (rxn00839), EC 2.7.4.6
   ATP + dADP <=> ADP + dATP  (cytosol)
   Genes: peg.1074

373. Dipeptide transport via ABC system (ala-his) (rxn05543), EC 3.6.3.23, 3.A.1.5.-
   H2O [cytosol] + ATP [cytosol] + Ala-His [extracellular] => ADP [cytosol] + Phosphate [cytosol] + H+ [cytosol] + Ala-His [cytosol]
   Genes: (peg.1173 and peg.1174 and peg.1175 and peg.1176 and peg.1177) or (peg.2518 and peg.2519 and peg.2520 and peg.2521)

374. 2-oxoglutarate transport in via proton symport (rxn05493), EC 2.A.1.6.-
   2-Oxoglutarate [extracellular] + H+ [extracellular] <=> 2-Oxoglutarate [cytosol] + H+ [cytosol]
   Genes: peg.573

375. Biotin ABC transporter (rxn05223)
   H2O [cytosol] + ATP [cytosol] + BIOT [extracellular] => ADP [cytosol] + Phosphate [cytosol] + H+ [cytosol] + BIOT [cytosol]
   Genes: peg.1842

376. anteisopentadecanoyl-lipoteichoic acid synthesis (n=24), linked, N-acetylglucosamine substituted (rxn10314), EC 2.7.8.-
   24 UDP-N-acetylglucosamine + Anteisopentadecanoyllipoteichoic acid (n=24), linked, unsubstituted <=> 24 UDP + Anteisopentadecanoyllipoteichoic acid (n=24), linked, N-acetyl-D-glucosamine  (cytosol)
   Genes: peg.1989

377. Dipeptide transport via ABC system (gly-glu) (rxn05534)
   H2O [cytosol] + ATP [cytosol] + gly-glu-L [extracellular] => ADP [cytosol] + Phosphate [cytosol] + H+ [cytosol] + gly-glu-L [cytosol]
   Genes: (peg.1173 and peg.1174 and peg.1175 and peg.1176 and peg.1177) or (peg.2518 and peg.2519 and peg.2520 and peg.2521)

378. (S)-3-Hydroxyhexadecanoyl-CoA hydro-lyase (rxn03240), EC 4.2.1.17
   (S)-3-Hydroxyhexadecanoyl-CoA <=> H2O + (2E)-Hexadecenoyl-CoA  (cytosol)
   Genes: (peg.2116) or (peg.2119) or (peg.2331)

379. acyl-CoA dehydrogenase (hexadecanoyl-CoA) (rxn05732), EC 1.3.99.3
   NADH + H+ + (2E)-Hexadecenoyl-CoA => NAD + Palmitoyl-CoA  (cytosol)
   Genes: (peg.1754) or (peg.2112) or (peg.2117) or (peg.2124)

380. manganese transport in via proton symport (rxn05618), EC 2.A.55.-.-
   Mn2+ [extracellular] + H+ [extracellular] => Mn2+ [cytosol] + H+ [cytosol]
   Genes: (peg.1830) or (peg.601)

381. Gly-Leu ABC transporters (rxn12849), EC 3.A.1.5.-
   H2O [cytosol] + ATP [cytosol] + Gly-Leu [extracellular] => ADP [cytosol] + Phosphate [cytosol] + Gly-Leu [cytosol]
   Genes: (peg.1173 and peg.1174 and peg.1175 and peg.1176 and peg.1177) or (peg.2518 and peg.2519 and peg.2520 and peg.2521)

382. Urea-1-carboxylate amidohydrolase (rxn00002), EC 3.5.1.54
   H2O + 3 H+ + Allophanate => 2 CO2 + 2 NH3  (cytosol)
   Genes: peg.1598

383. NAD kinase (dTTP) (rxn10060), EC 2.7.1.23
   NAD + TTP <=> NADP + dTDP  (cytosol)
   Genes: peg.1634

384. Lead (Pb+2) ABC transporter (rxn10344)
   H2O [cytosol] + ATP [cytosol] + Pb [cytosol] => ADP [cytosol] + Phosphate [cytosol] + H+ [cytosol] + Pb [extracellular]
   Genes: peg.383

385. cobalt transport in/out via permease (no H+) (rxn10474)
   Co2+ [extracellular] => Co2+ [cytosol]
   Genes: peg.1995

386. (S)-3-Hydroxyhexadecanoyl-CoA:NAD+ oxidoreductase (rxn03239), EC 1.1.1.35
   NAD + (S)-3-Hydroxyhexadecanoyl-CoA <=> NADH + H+ + 3-Oxopalmitoyl-CoA  (cytosol)
   Genes: peg.2120

387. 3-Hydroxyphenylacetate,NADH:oxygen oxidoreductase (3-hydroxylating) (rxn02363), EC 1.14.13.3
   NADH + O2 + H+ + 3-Hydroxyphenylacetate => H2O + NAD + Homoprotocatechuate  (cytosol)
   Genes: peg.2110

388. Dipeptide transport via ABC system (ala-asp) (rxn05533), EC 3.6.3.23, 3.A.1.5.-
   H2O [cytosol] + ATP [cytosol] + ala-L-asp-L [extracellular] => ADP [cytosol] + Phosphate [cytosol] + H+ [cytosol] + ala-L-asp-L [cytosol]
   Genes: (peg.1173 and peg.1174 and peg.1175 and peg.1176 and peg.1177) or (peg.2518 and peg.2519 and peg.2520 and peg.2521)

389. Zinc-ABC transport (rxn05150), EC 3.A.1.15.-, 7.2.2.s
   H2O [cytosol] + ATP [cytosol] + Zn2+ [extracellular] => ADP [cytosol] + Phosphate [cytosol] + Zn2+ [cytosol] + H+ [cytosol]
   Genes: peg.470 and peg.471

390. isohexadecanoyl-lipoteichoic acid synthesis (n=24), linked, N-acetylglucosamine substituted (rxn10315), EC 2.7.8.-
   24 UDP-N-acetylglucosamine + Isohexadecanoyllipoteichoic acid (n=24), linked, unsubstituted <=> 24 UDP + Isohexadecanoyllipoteichoic acid (n=24), linked, N-acetyl-D-glucosamine  (cytosol)
   Genes: peg.1989

391. ATP:nicotinamide-nucleotide adenylyltransferase (rxn00105), EC 2.7.7.18
   ATP + Nicotinamide ribonucleotide <=> NAD + PPi  (cytosol)
   Genes: peg.604

392. FACOAL160(ISO) (rxn05250), EC 6.2.1.3
   ATP + CoA + H+ + fa6 => PPi + AMP + fa6coa  (cytosol)
   Genes: (peg.1760) or (peg.2111) or (peg.2115) or (peg.2616) or (peg.828)

393. potassium transport out via proton antiport (rxn05596), EC 2.A.37.-.-
   H+ [extracellular] + K+ [cytosol] <=> H+ [cytosol] + K+ [extracellular]
   Genes: peg.1557 and peg.1558

394. chromate transport out via proton antiport (rxn05526), EC 2.A.51.-.-
   H+ [extracellular] + chromate [cytosol] <=> H+ [cytosol] + chromate [extracellular]
   Genes: peg.363

395. (S)-Hydroxyoctanoyl-CoA:NAD+ oxidoreductase (rxn03246), EC 1.1.1.35
   NAD + (S)-Hydroxyoctanoyl-CoA <=> NADH + H+ + 3-Oxooctanoyl-CoA  (cytosol)
   Genes: peg.2120

396. FACOAL150(anteiso) (rxn05248), EC 6.2.1.3
   ATP + CoA + H+ + fa4 => PPi + AMP + fa4coa  (cytosol)
   Genes: (peg.1760) or (peg.2111) or (peg.2115) or (peg.2616) or (peg.828)

397. (S)-3-hydroxyacyl-CoA:NAD+ oxidoreductase (rxn04750), EC 1.1.1.35
   NAD + (3S)-3-Hydroxyadipyl-CoA <=> NADH + H+ + 3-Oxoadipyl-CoA  (cytosol)
   Genes: peg.2120

398. (S)-3-Hydroxydodecanoyl-CoA:NAD+ oxidoreductase (rxn03242), EC 1.1.1.35
   NAD + (S)-3-Hydroxydodecanoyl-CoA <=> NADH + H+ + 3-Oxododecanoyl-CoA  (cytosol)
   Genes: peg.2120

399. Dipeptide transport via ABC system (cgly) (rxn05539), EC 3.6.3.23, 3.A.1.5.-
   H2O [cytosol] + ATP [cytosol] + Cys-Gly [extracellular] => ADP [cytosol] + Phosphate [cytosol] + H+ [cytosol] + Cys-Gly [cytosol]
   Genes: (peg.1173 and peg.1174 and peg.1175 and peg.1176 and peg.1177) or (peg.2518 and peg.2519 and peg.2520 and peg.2521)

400. Gly-Phe ABC transporters (rxn12850), EC 3.A.1.5.-
   H2O [cytosol] + ATP [cytosol] + Gly-Phe [extracellular] => ADP [cytosol] + Phosphate [cytosol] + Gly-Phe [cytosol]
   Genes: (peg.1173 and peg.1174 and peg.1175 and peg.1176 and peg.1177) or (peg.2518 and peg.2519 and peg.2520 and peg.2521)

401. Ribonucleotide reductase: UTP (rxn05236), EC 1.17.4.2
   UTP + trdrd => H2O + dUTP + trdox  (cytosol)
   Genes: peg.1783

402. glycerol transport in/out via diffusion reversible (rxn05581)
   Glycerol [cytosol] <=> Glycerol [extracellular]
   Genes: peg.2379

403. Arsenate transporter (rxn05506)
   Arsenate [cytosol] => Arsenate [extracellular]
   Genes: (peg.1363) or (peg.1703 and peg.1704)

404. palmitoyl-lipoteichoic acid synthesis (n=24), linked, N-acetylglucosamine substituted (rxn10307), EC 2.7.8.-
   24 UDP-N-acetylglucosamine + Palmitoyllipoteichoic acid (n=24), linked, unsubstituted <=> 24 UDP + Palmitoyllipoteichoic acid (n=24), linked, N-acetyl-D-glucosamine  (cytosol)
   Genes: peg.1989

405. myristoyl-lipoteichoic acid synthesis (n=24), linked, N-acetylglucosamine substituted (rxn10308), EC 2.7.8.-
   24 UDP-N-acetylglucosamine + Myristoyllipoteichoic acid (n=24), linked, unsubstituted <=> 24 UDP + Myristoyllipoteichoic acid (n=24), linked, N-acetyl-D-glucosamine  (cytosol)
   Genes: peg.1989

406. FACOAL150(ISO) (rxn05249), EC 6.2.1.3
   ATP + CoA + H+ + fa3 => PPi + AMP + fa3coa  (cytosol)
   Genes: (peg.1760) or (peg.2111) or (peg.2115) or (peg.2616) or (peg.828)

407. (S)-3-Hydroxydodecanoyl-CoA hydro-lyase (rxn02911), EC 4.2.1.17
   (S)-3-Hydroxydodecanoyl-CoA <=> H2O + (2E)-Dodecenoyl-CoA  (cytosol)
   Genes: (peg.2116) or (peg.2119) or (peg.2331)

408. acyl-CoA dehydrogenase (dodecanoyl-CoA) (rxn10013), EC 1.3.99.3
   NADH + H+ + (2E)-Dodecenoyl-CoA => NAD + Lauroyl-CoA  (cytosol)
   Genes: (peg.1754) or (peg.2112) or (peg.2117) or (peg.2124)

409. Cobalamin uptake in via ABC transport (rxn05515), EC 3.6.3.33
   H2O [cytosol] + ATP [cytosol] + Vitamin B12r [extracellular] => ADP [cytosol] + Phosphate [cytosol] + H+ [cytosol] + Vitamin B12r [cytosol]
   Genes: peg.671 and peg.672 and peg.673

410. (S)-Hydroxyoctanoyl-CoA hydro-lyase (rxn03247), EC 4.2.1.17
   (S)-Hydroxyoctanoyl-CoA <=> H2O + (2E)-Octenoyl-CoA  (cytosol)
   Genes: (peg.2116) or (peg.2119) or (peg.2331)

411. acyl-CoA dehydrogenase (octanoyl-CoA) (rxn10011), EC 1.3.99.3
   NADH + H+ + (2E)-Octenoyl-CoA => NAD + Octanoyl-CoA  (cytosol)
   Genes: (peg.1754) or (peg.2112) or (peg.2117) or (peg.2124)

412. hydrogen peroxide reductase (thioredoxin) (rxn09296), EC 1.11.1.-
   H2O2 + trdrd => 2 H2O + trdox  (cytosol)
   Genes: (peg.176) or (peg.2173) or (peg.2572)

413. (S)-Dihydroorotate:oxygen oxidoreductase (rxn01360), EC 1.3.3.1
   O2 + S-Dihydroorotate => H2O2 + Orotate  (cytosol)
   Genes: peg.52 and peg.54

414. trans,trans-Farnesyl-diphosphate:isopentenyl-diphosphate (rxn01486), EC 2.5.1.29
   Isopentenyldiphosphate + Farnesyldiphosphate => PPi + Geranylgeranyl diphosphate  (cytosol)
   Genes: (peg.1255) or (peg.1639)

415. GGTT (rxn05287), EC 2.5.1.81
   Isopentenyldiphosphate + Geranylgeranyl diphosphate => PPi + pendp  (cytosol)
   Genes: (peg.1255) or (peg.1639)

416. PPTT (rxn03892), EC 2.5.1.33
   Isopentenyldiphosphate + pendp => PPi + all-trans-Hexaprenyl diphosphate  (cytosol)
   Genes: (peg.1255) or (peg.1639)

417. trans-hexaprenyltranstransferase (rxn03891), EC 2.5.1.30
   Isopentenyldiphosphate + all-trans-Hexaprenyl diphosphate => PPi + all-trans-Heptaprenyl diphosphate  (cytosol)
   Genes: (peg.1255) or (peg.1639)

418. rxn12008, EC 2.5.1.-
   Isopentenyldiphosphate + all-trans-Heptaprenyl diphosphate => PPi + Farnesylfarnesylgeraniol  (cytosol)
   Genes: peg.1639

419. (S)-3-Hydroxytetradecanoyl-CoA:NAD+ oxidoreductase (rxn06777), EC 1.1.1.35
   NAD + (S)-3-Hydroxytetradecanoyl-CoA <=> NADH + H+ + 3-Oxotetradecanoyl-CoA  (cytosol)
   Genes: peg.2120

420. Dipeptide transport via ABC system (ala-thr) (rxn05545), EC 3.A.1.5.-
   H2O [cytosol] + ATP [cytosol] + ala-L-Thr-L [extracellular] => ADP [cytosol] + Phosphate [cytosol] + H+ [cytosol] + ala-L-Thr-L [cytosol]
   Genes: (peg.1173 and peg.1174 and peg.1175 and peg.1176 and peg.1177) or (peg.2518 and peg.2519 and peg.2520 and peg.2521)

421. 12-methyl-tridecanoyl-ACP:malonyl-[acyl-carrier-protein] C-acyltransferase (decarboxylating) (rxn05429), EC 2.3.1.0
   H+ + Malonyl-acyl-carrierprotein- + 12-methyl-tridecanoyl-ACP => CO2 + ACP + 14-methyl-3-oxo-pentadecanoyl-ACP  (cytosol)
   Genes: peg.1461 and peg.1475

422. 14-methyl-3-oxo-pentadecanoyl-ACP:NADP+ oxidoreductase (rxn05430), EC 1.1.1.0
   NADPH + H+ + 14-methyl-3-oxo-pentadecanoyl-ACP <=> NADP + 14-methyl-3-hydroxy-pentadecanoyl-ACP  (cytosol)
   Genes: peg.1473

423. 14-methyl-3-hydroxy-pentadecanoyl-ACP hydro-lyase (rxn05431), EC 4.2.1.0
   14-methyl-3-hydroxy-pentadecanoyl-ACP <=> H2O + 14-methyl-trans-pentadec-2-enoyl-ACP  (cytosol)
   Genes: peg.1990

424. Potassium uptake (rxn05206), EC 1.A.1.-.-
   K+ [extracellular] <=> K+ [cytosol]
   Genes: peg.131

425. adenylate kinase (Inorganic triphosphate) (rxn10052), EC 2.7.4.3
   AMP + H+ + Triphosphate <=> ADP + PPi  (cytosol)
   Genes: peg.1385

426. acetyl-CoA: 4-hydroxybutanoate CoA transferase (rxn03641), EC 2.8.3.-
   Acetyl-CoA + 4-Hydroxybutanoate <=> Acetate + 4-Hydroxybutyryl-CoA  (cytosol)
   Genes: peg.1366

427. N6-Acetyl-LL-2,6-diaminoheptanedioate amidohydrolase (rxn01972), EC 3.5.1.47
   H2O + N-acetyl-LL-2,6-diaminopimelate <=> Acetate + LL-2,6-Diaminopimelate  (cytosol)
   Genes: GAPFILLING

428. D-Methionine-ABC transport (rxn05183), EC 7.4.2.j
   H2O [cytosol] + ATP [cytosol] + D-Methionine [extracellular] => ADP [cytosol] + Phosphate [cytosol] + H+ [cytosol] + D-Methionine [cytosol]
   Genes: (peg.1491 and peg.1492 and peg.1493) or (peg.805)

429. Ribonucleotide reductase: CTP (rxn05235), EC 1.17.4.2
   CTP + trdrd => H2O + dCTP + trdox  (cytosol)
   Genes: peg.1783

430. 5'-nucleotidase (dUMP) (rxn01521), EC 3.1.3.5
   H2O + dUMP => Phosphate + H+ + Deoxyuridine  (cytosol)
   Genes: (peg.1668) or (peg.434)

431. Dipeptide transport via ABC system (ala-glu) (rxn05541), EC 3.A.1.5.-
   H2O [cytosol] + ATP [cytosol] + ala-L-glu-L [extracellular] => ADP [cytosol] + Phosphate [cytosol] + H+ [cytosol] + ala-L-glu-L [cytosol]
   Genes: (peg.1173 and peg.1174 and peg.1175 and peg.1176 and peg.1177) or (peg.2518 and peg.2519 and peg.2520 and peg.2521)

432. Dipeptide transport via ABC system (gly-gln) (rxn05547), EC 3.6.3.23, 3.A.1.5.-
   H2O [cytosol] + ATP [cytosol] + Gly-Gln [extracellular] => ADP [cytosol] + Phosphate [cytosol] + H+ [cytosol] + Gly-Gln [cytosol]
   Genes: (peg.1173 and peg.1174 and peg.1175 and peg.1176 and peg.1177) or (peg.2518 and peg.2519 and peg.2520 and peg.2521)

433. Dipeptide transport via ABC system (gly-pro-L) (rxn05538), EC 3.A.1.5.-
   H2O [cytosol] + ATP [cytosol] + gly-pro-L [extracellular] => ADP [cytosol] + Phosphate [cytosol] + H+ [cytosol] + gly-pro-L [cytosol]
   Genes: (peg.1173 and peg.1174 and peg.1175 and peg.1176 and peg.1177) or (peg.2518 and peg.2519 and peg.2520 and peg.2521)

434. aminopeptidase (rxn12638)
   H2O + gly-pro-L => Glycine + H+ + L-Proline  (cytosol)
   Genes: (peg.1312) or (peg.2402) or (peg.2439)

435. allantoin transport in via proton symport (rxn05682)
   H+ [extracellular] + Allantoin [extracellular] <=> H+ [cytosol] + Allantoin [cytosol]
   Genes: peg.1380

436. Allantoin amidohydrolase (rxn01748), EC 3.5.2.5
   H2O + Allantoin <=> H+ + Allantoate  (cytosol)
   Genes: peg.538

437. L-Methionine ABC transport (rxn05219), EC 3.6.3.22
   H2O [cytosol] + ATP [cytosol] + L-Methionine [extracellular] => ADP [cytosol] + Phosphate [cytosol] + L-Methionine [cytosol] + H+ [cytosol]
   Genes: (peg.1491 and peg.1492 and peg.1493) or (peg.805)

438. ITP:cytidine 5'-phosphotransferase (rxn00707), EC 2.7.1.48
   ITP + Cytidine <=> CMP + IDP  (cytosol)
   Genes: peg.2573

439. Nicotinate D-ribonucleotide phosphohydrolase (rxn02400), EC 3.1.3.5
   H2O + Nicotinate ribonucleotide => Phosphate + H+ + Nicotinate D-ribonucleoside  (cytosol)
   Genes: peg.1668

440. hydrogenase (ubiquinone-8: 2 protons) (rxn10118), EC 1.18.99.1
   2 H+ [cytosol] + H2 [cytosol] + Ubiquinone-8 [cytosol] => 2 H+ [extracellular] + Ubiquinol-8 [cytosol]
   Genes: peg.1512 and peg.1530

441. isotetradecanoyl-lipoteichoic acid synthesis (n=24), linked, N-acetylglucosamine substituted (rxn10312), EC 2.7.8.-
   24 UDP-N-acetylglucosamine + Isotetradecanoyllipoteichoic acid (n=24), linked, unsubstituted <=> 24 UDP + Isotetradecanoyllipoteichoic acid (n=24), linked, N-acetyl-D-glucosamine  (cytosol)
   Genes: peg.1989

442. Nicotinamide ribonucleotide phosphohydrolase (rxn01670), EC 3.1.3.5
   H2O + Nicotinamide ribonucleotide => Phosphate + H+ + N-Ribosylnicotinamide  (cytosol)
   Genes: peg.1668

443. Dipeptide transport via ABC system (gly-asn) (rxn05546), EC 3.A.1.5.-
   H2O [cytosol] + ATP [cytosol] + gly-asn-L [extracellular] => ADP [cytosol] + Phosphate [cytosol] + H+ [cytosol] + gly-asn-L [cytosol]
   Genes: (peg.1173 and peg.1174 and peg.1175 and peg.1176 and peg.1177) or (peg.2518 and peg.2519 and peg.2520 and peg.2521)

444. Pyrophosphate phosphohydrolase (rxn00001), EC 3.6.1.1
   H2O + PPi => 2 Phosphate + 2 H+  (cytosol)
   Genes: peg.1401

445. isopentadecanoyl-lipoteichoic acid synthesis (n=24), linked, N-acetylglucosamine substituted (rxn10313), EC 2.7.8.-
   24 UDP-N-acetylglucosamine + Isopentadecanoyllipoteichoic acid (n=24), linked, unsubstituted <=> 24 UDP + Isopentadecanoyllipoteichoic acid (n=24), linked, N-acetyl-D-glucosamine  (cytosol)
   Genes: peg.1989

446. (S)-Hydroxydecanoyl-CoA:NAD+ oxidoreductase (rxn03244), EC 1.1.1.35
   NAD + (S)-Hydroxydecanoyl-CoA <=> NADH + H+ + 3-Oxodecanoyl-CoA  (cytosol)
   Genes: peg.2120

447. PIt6 (rxn05312), EC 2.A.20.-.-
   Phosphate [cytosol] + H+ [cytosol] => Phosphate [extracellular] + H+ [extracellular]
   Genes: peg.302

448. FACOAL170(anteiso) (rxn05251), EC 6.2.1.3
   ATP + CoA + H+ + fa12 => PPi + AMP + fa12coa  (cytosol)
   Genes: (peg.1760) or (peg.2111) or (peg.2115) or (peg.2616) or (peg.828)

449. cadmium transport out via ABC system (rxn05516), EC 3.6.3.3, 3.6.3.46, 3.A.3.-.-
   H2O [cytosol] + ATP [cytosol] + Cd2+ [cytosol] => ADP [cytosol] + Phosphate [cytosol] + H+ [cytosol] + Cd2+ [extracellular]
   Genes: peg.383

450. Phosphoenolpyruvate:UDP-N-acetyl-D-glucosamine (rxn00461), EC 2.5.1.7
   UDP-N-acetylglucosamine + Phosphoenolpyruvate <=> Phosphate + H+ + UDP-N-acetylglucosamine enolpyruvate  (cytosol)
   Genes: (peg.1809) or (peg.1854)

451. UDP-N-acetylmuramate:NADP+ oxidoreductase (rxn02285), EC 1.1.1.158, 1.3.1.98
   NADPH + H+ + UDP-N-acetylglucosamine enolpyruvate => NADP + UDP-MurNAc  (cytosol)
   Genes: peg.1855

452. cytosine transport in via proton symport (rxn05527)
   H+ [extracellular] + Cytosine [extracellular] <=> H+ [cytosol] + Cytosine [cytosol]
   Genes: peg.1380

453. (R,R)-Tartrate hydro-lyase (rxn00245), EC 4.2.1.81
   Tartrate => H2O + Oxaloacetate  (cytosol)
   Genes: (peg.1426 and peg.1427) or (peg.574 and peg.575)

454. ATP:dTMP phosphotransferase (rxn01517), EC 2.7.4.4
   ATP + dUMP <=> ADP + dUDP  (cytosol)
   Genes: peg.2229

455. Dipeptide transport via ABC system (ala-gln) (rxn05540), EC 3.6.3.23, 3.A.1.5.-
   H2O [cytosol] + ATP [cytosol] + Ala-Gln [extracellular] => ADP [cytosol] + Phosphate [cytosol] + H+ [cytosol] + Ala-Gln [cytosol]
   Genes: (peg.1173 and peg.1174 and peg.1175 and peg.1176 and peg.1177) or (peg.2518 and peg.2519 and peg.2520 and peg.2521)

456. D-AlanineD-Alanine ligase (ADP-forming) (rxn00851), EC 6.3.2.4
   ATP + 2 D-Alanine => ADP + Phosphate + H+ + Ala-Ala  (cytosol)
   Genes: peg.1390

457. UDP-N-acetylmuramoyl-L-alanyl-D-glutamyl-meso-2,6- (rxn03164), EC 6.3.2.15
   ATP + Ala-Ala + UDP-N-acetylmuramoyl-L-alanyl-D-gamma-glutamyl-meso-2-6-diaminopimelate => ADP + Phosphate + H+ + UDP-N-acetylmuramoyl-L-alanyl-D-glutamyl-6-carboxy-L-lysyl-D-alanyl- D-alanine  (cytosol)
   Genes: peg.1861

458. dihydoorotic acid dehydrogenase (quinone8) (rxn08335), EC 1.3.3.1, 1.3.5.2
   S-Dihydroorotate + Ubiquinone-8 => Orotate + Ubiquinol-8  (cytosol)
   Genes: peg.52 and peg.54

459. L-Isoleucine-ABC transport (rxn05179), EC 3.6.3.22
   H2O [cytosol] + ATP [cytosol] + L-Isoleucine [extracellular] => ADP [cytosol] + Phosphate [cytosol] + H+ [cytosol] + L-Isoleucine [cytosol]
   Genes: (peg.2257 and peg.2258 and peg.2259 and peg.2260) or (peg.2263)

460. 6-methyl-heptanoyl-ACP:malonyl-[acyl-carrier-protein] C-acyltransferase (decarboxylating) (rxn05417), EC 2.3.1.0
   H+ + Malonyl-acyl-carrierprotein- + 6-methyl-heptanoyl-ACP => CO2 + ACP + 8-methyl-3-oxo-nonanoyl-ACP  (cytosol)
   Genes: peg.1461 and peg.1475

461. 8-methyl-3-oxo-nonanoyl-ACP:NADP+ oxidoreductase (rxn05418), EC 1.1.1.0
   NADPH + H+ + 8-methyl-3-oxo-nonanoyl-ACP <=> NADP + 8-methyl-3-hydroxy-nonanoyl-ACP  (cytosol)
   Genes: peg.1473

462. 8-methyl-3-hydroxy-nonanoyl-ACP hydro-lyase (rxn05419), EC 4.2.1.0
   8-methyl-3-hydroxy-nonanoyl-ACP <=> H2O + 8-methyl-trans-non-2-enoyl-ACP  (cytosol)
   Genes: peg.1990

463. 2-dehydro-3-deoxy-D-gluconate transport via proton symport, reversible (rxn05681)
   H+ [extracellular] + 2-keto-3-deoxygluconate [extracellular] <=> H+ [cytosol] + 2-keto-3-deoxygluconate [cytosol]
   Genes: peg.1297

464. ATP phosphohydrolase (protein-secreting) (rxn00062), EC 3.6.1.3
   H2O + ATP => ADP + Phosphate + H+  (cytosol)
   Genes: none (spontaneous)

465. 2-Oxo-4-methyl-3-carboxypentanoate decarboxylation (rxn01208)
   H+ + 2-isopropyl-3-oxosuccinate => CO2 + 4MOP  (cytosol)
   Genes: none (spontaneous)

466. rxn04132
   H2O + 5-Hydroxyisourate => CO2 + (R)-Allantoin  (cytosol)
   Genes: none (spontaneous)

467. rxn04133
   H2O + 5-Hydroxyisourate => CO2 + Allantoin  (cytosol)
   Genes: none (spontaneous)

468. H2Ot5 (rxn05319)
   H2O [cytosol] => H2O [extracellular]
   Genes: none (spontaneous)

469. CO2 transport via diffusion (rxn05467)
   CO2 [extracellular] <=> CO2 [cytosol]
   Genes: none (spontaneous)

470. O2 transport via diffusion (rxn05468)
   O2 [extracellular] <=> O2 [cytosol]
   Genes: none (spontaneous)

471. L-glutamate 5-semialdehyde dehydratase (spontaneous) (rxn02374)
   L-Glutamate5-semialdehyde => H2O + H+ + 1-Pyrroline-5-carboxylate  (cytosol)
   Genes: none (spontaneous)

472. rxn05116
   H+ + 2-Amino-3-oxo-4-phosphonooxybutyrate => CO2 + 3-Amino-2-oxopropyl phosphate  (cytosol)
   Genes: none (spontaneous)

473. rxn03012, EC 3.5.99.-
   L-2-Amino-6-oxopimelate => H2O + H+ + tetrahydrodipicolinate  (cytosol)
   Genes: none (spontaneous)

474. carbamate hydro-lyase (rxn05064), EC 4.2.1.104
   2 H+ + Carbamate <=> CO2 + NH3  (cytosol)
   Genes: none (spontaneous)

475. L-2-amino-3-oxobutanoate decarboxylation (spontaneous) (rxn02666)
   H+ + L-2-Amino-acetoacetate => CO2 + Aminoacetone  (cytosol)
   Genes: none (spontaneous)

476. rxn04457
   H+ + 5-Hydroxy-2-oxo-4-ureido-2,5-dihydro-1H-imidazole-5-carboxylate => CO2 + (R)-Allantoin  (cytosol)
   Genes: none (spontaneous)

477. rxn04456, EC 4.1.1.-
   H+ + 5-Hydroxy-2-oxo-4-ureido-2,5-dihydro-1H-imidazole-5-carboxylate => CO2 + Allantoin  (cytosol)
   Genes: none (spontaneous)

478. 2-Aminoadipate 6-semialdehyde (rxn01664), EC 1.4.1.18
   2-Aminoadipate 6-semialdehyde => H2O + H+ + delta1-Piperideine-6-L-carboxylate  (cytosol)
   Genes: none (spontaneous)

479. 6-Amino-2-oxohexanoate cyclation (rxn02916)
   2-Oxo-6-aminocaproate => H2O + H+ + delta1-Piperideine-2-carboxylate  (cytosol)
   Genes: none (spontaneous)

480. Urea transport via facilitate diffusion (rxn05667)
   Urea [extracellular] <=> Urea [cytosol]
   Genes: none (spontaneous)

481. sulfate transport in via proton symport (rxn05651), EC 2.A.53.-.-
   Sulfate [extracellular] + H+ [extracellular] <=> Sulfate [cytosol] + H+ [cytosol]
   Genes: UNIVERSAL

482. chlorideion transport out via diffusion (rxn10473)
   Cl- [extracellular] <=> Cl- [cytosol]
   Genes: UNIVERSAL

483. magnesium transport via ABC system (rxn10571), EC 3.6.3.2, 7.2.2.m
   H2O [cytosol] + ATP [cytosol] + Mg_Mg [extracellular] => ADP [cytosol] + Phosphate [cytosol] + H+ [cytosol] + Mg_Mg [cytosol]
   Genes: UNIVERSAL

484. Fe3+-ABC transport (rxn05195), EC 3.6.3.30, 7.2.2.e
   H2O [cytosol] + ATP [cytosol] + fe3 [extracellular] => ADP [cytosol] + Phosphate [cytosol] + H+ [cytosol] + fe3 [cytosol]
   Genes: UNIVERSAL

485. iron (II) transport via ABC system (rxn05555)
   H2O [cytosol] + ATP [cytosol] + Fe2+ [extracellular] => ADP [cytosol] + Phosphate [cytosol] + H+ [cytosol] + Fe2+ [cytosol]
   Genes: UNIVERSAL

486. alpha-ribazole 5-phosphate phosphatase (rxn03150), EC 3.1.3.73
   H2O + alpha-Ribazole 5'-phosphate => Phosphate + H+ + alpha-Ribazole  (cytosol)
   Genes: INITIALGAPFILLING

487. stearoyl-UDP-glucosyltransferase (monoglucosyl) (rxn10282)
   UDP-glucose + 1,2-Diacyl-sn-glycerol dioctadecanoyl <=> UDP + Monoglucosyl-1,2 distearoylglycerol  (cytosol)
   Genes: INITIALGAPFILLING

488. stearoyl-UDP-glucosyltransferase (diglucosyl) (rxn10273)
   UDP-glucose + Monoglucosyl-1,2 distearoylglycerol <=> UDP + Diglucosyl-1,2 distearoylglycerol  (cytosol)
   Genes: INITIALGAPFILLING

489. isoheptadecanoyl-UDP-glucosyltransferase (monoglucosyl) (rxn10283)
   UDP-glucose + 1,2-Diisoheptadecanoyl-sn-glycerol <=> UDP + Monoglucosyl-1,2 diisoheptadecanoylglycerol  (cytosol)
   Genes: INITIALGAPFILLING

490. isoheptadecanoyl-UDP-glucosyltransferase (diglucosyl) (rxn10274)
   UDP-glucose + Monoglucosyl-1,2 diisoheptadecanoylglycerol <=> UDP + Diglucosyl-1,2 diisoheptadecanoylglycerol  (cytosol)
   Genes: INITIALGAPFILLING

491. anteisoheptadecanoyl-UDP-glucosyltransferase (monoglucosyl) (rxn10284)
   UDP-glucose + 1,2-Dianteisoheptadecanoyl-sn-glycerol <=> UDP + Monoglucosyl-1,2 dianteisoheptadecanoylglycerol  (cytosol)
   Genes: INITIALGAPFILLING

492. anteisoheptadecanoyl-UDP-glucosyltransferase (diglucosyl) (rxn10275)
   UDP-glucose + Monoglucosyl-1,2 dianteisoheptadecanoylglycerol <=> UDP + Diglucosyl-1,2 dianteisoheptadecanoylglycerol  (cytosol)
   Genes: INITIALGAPFILLING

493. alpha-D-Glucose 1-phosphate 1,6-phosphomutase (rxn00704), EC 5.4.2.5
   Glucose-1-phosphate <=> D-glucose-6-phosphate  (cytosol)
   Genes: peg.1981

494. alpha-D-Glucose 6-phosphate ketol-isomerase (rxn01977), EC 5.1.3.15
   D-glucose-6-phosphate <=> beta-D-Glucose 6-phosphate  (cytosol)
   Genes: peg.215

495. chorismate pyruvate-lyase (4-hydroxybenzoate-forming) (rxn00966), EC 4.1.3.40
   Chorismate => Pyruvate + 4-Hydroxybenzoate  (cytosol)
   Genes: GAPFILLING

496. Nicotinate D-ribonucleotide:pyrophosphate phosphoribosyltransferase (rxn01265), EC 2.4.2.11
   PPi + Nicotinate ribonucleotide <=> H+ + PRPP + Niacin  (cytosol)
   Genes: GAPFILLING

497. (S)-3-Hydroxy-3-methylglutaryl-CoA hydro-lyase (rxn01504), EC 4.2.1.18
   HMG-CoA <=> H2O + 3-Methylglutaconyl-CoA  (cytosol)
   Genes: GAPFILLING

498. 3-Methylcrotonoyl-CoA:carbon-dioxide ligase (ADP-forming) (rxn02889), EC 6.4.1.4
   ATP + H2CO3 + Dimethylacryloyl-CoA <=> ADP + Phosphate + H+ + 3-Methylglutaconyl-CoA  (cytosol)
   Genes: GAPFILLING

499. 5,10-Methylenetetrahydrofolate:dUMP C-methyltransferase (rxn01520), EC 2.1.1.45
   5-10-Methylenetetrahydrofolate + dUMP => dTMP + Dihydrofolate  (cytosol)
   Genes: GAPFILLING

500. (S)-2-methylbutanoyl-CoA:acceptor 2,3-oxidoreductase (rxn02270), EC 1.3.99.3
   FAD + 2-Methylbutyryl-CoA <=> FADH2 + Tiglyl-CoA  (cytosol)
   Genes: GAPFILLING

501. Coproporphyrinogen:oxygen oxidoreductase(decarboxylating) (rxn02303), EC 1.3.3.3
   O2 + 2 H+ + CoproporphyrinogenIII <=> 2 H2O + 2 CO2 + ProtoporphyrinogenIX  (cytosol)
   Genes: peg.685

502. 3-Methylbutanoyl-CoA:(acceptor) 2,3-oxidoreductase (rxn02866), EC 1.3.99.3
   FAD + Isovaleryl-CoA <=> FADH2 + Dimethylacryloyl-CoA  (cytosol)
   Genes: GAPFILLING

503. 2-Octaprenyl-3-methyl-6-methoxy-1,4-benzoquinone ,NADPH2:oxygen (rxn04139), EC 1.14.13.-
   NADPH + O2 + 2-Octaprenyl-3-methyl-6-methoxy-1,4-benzoquinone => H2O + NADP + 2-Octaprenyl-3-methyl-5-hydroxy-6-methoxy-1,4-benzoquinone  (cytosol)
   Genes: GAPFILLING

504. pyrimidine phosphatase (rxn05039), EC 3.1.3.-
   H2O + 5-Amino-6--5-phosphoribitylaminouracil => Phosphate + H+ + 4--1-D-Ribitylamino-5-aminouracil  (cytosol)
   Genes: GAPFILLING

505. Spermidine-ABC transport (rxn05175), EC 3.6.3.31
   H2O [cytosol] + ATP [cytosol] + Spermidine [extracellular] => ADP [cytosol] + Phosphate [cytosol] + H+ [cytosol] + Spermidine [cytosol]
   Genes: GAPFILLING

506. calcium transport via ABC system (rxn10447), EC 3.6.3.-
   H2O [cytosol] + ATP [cytosol] + Ca2+ [extracellular] => ADP [cytosol] + Phosphate [cytosol] + Ca2+ [cytosol] + H+ [cytosol]
   Genes: GAPFILLING

507. ATP:selenide, water phosphotransferase (rxn02569), EC 2.7.9.3
   H2O + ATP + Selenide <=> Phosphate + AMP + 2 H+ + Selenophosphate  (cytosol)
   Genes: peg.1790

508. Acetyl-CoA:carbon-dioxide ligase (ADP-forming) (rxn00533), EC 6.4.1.2
   ATP + Acetyl-CoA + H2CO3 <=> ADP + Phosphate + H+ + Malonyl-CoA  (cytosol)
   Genes: peg.374

509. Copper transport via ABC system (rxn10481)
   H2O [cytosol] + ATP [cytosol] + Cu2+ [extracellular] => ADP [cytosol] + Phosphate [cytosol] + Cu2+ [cytosol] + H+ [cytosol]
   Genes: peg.383

510. Copper export via ATPase (rxn05528), EC 3.6.3.-, 3.6.3.4, 3.A.3.-.-
   H2O [cytosol] + ATP [cytosol] + Cu2+ [cytosol] => ADP [cytosol] + Phosphate [cytosol] + Cu2+ [extracellular] + H+ [cytosol]
   Genes: peg.383